ROS detoxification in Staphylococcus epidermidis VCU071
Subsystem of AGORA2 Staphylococcus epidermidis VCU071, a genome-scale metabolic model of Staphylococcus epidermidis VCU071, version 2.01. It holds 3 reactions and 9 genes.

1. Superoxide Dismutase, EC 1.15.1.1
   2 proton + 2 superoxide -> Hydrogen peroxide + O2  (cytosol)
   Genes: SEVCU071_RS07605 or SEVCU071_RS07605
   KEGG R00275; MetaNetX MNXR104498

2. hydrogen peroxide reductase (thioredoxin), EC 1.11.1.7
   Hydrogen peroxide + Reduced thioredoxin -> 2 Water + Oxidized thioredoxin  (cytosol)
   Genes: SEVCU071_RS04655 or SEVCU071_RS10540 or SEVCU071_RS04080 or WP_002474144.1 or SEVCU071_RS04060 or SEVCU071_RS00010
   MetaNetX MNXR84323

3. Hydrogen-Peroxide:Hydrogen-Peroxide Oxidoreductase Ec:1.11.1.6
   2 Hydrogen peroxide -> 2 Water + O2  (cytosol)
   Genes: (WP_002473750.1 or SEVCU071_RS08635) or (WP_002473750.1 or SEVCU071_RS08635)
   MetaNetX MNXR1045

Genes: SEVCU071_RS07605, SEVCU071_RS04655, SEVCU071_RS10540, SEVCU071_RS04080, WP_002474144.1, SEVCU071_RS04060, SEVCU071_RS00010, WP_002473750.1, SEVCU071_RS08635